Vitamin B12 metabolism in Kocuria palustris PEL
Subsystem of AGORA2 Kocuria palustris PEL, a genome-scale metabolic model of Kocuria palustris PEL, version 2.01. It holds 10 reactions and 3 genes.
Reactions are grouped by the subsystem they have in other AGORA2 strains.

1. Cobinamide adenyltransferase, EC 2.5.1.17
   ATP + Cobinamide + H+ ⇌ Adenosyl cobinamide + triphosphate(5-)  (cytoplasm)

2. Adenosyl cobinamide kinase, EC 2.7.1.156
   Adenosyl cobinamide + ATP → Adenosyl cobinamide phosphate + ADP + H+  (cytoplasm)

3. Adenosyl cobinamide phosphate guanyltransferase, EC 2.7.1.156
   Adenosyl cobinamide phosphate + GTP + H+ → Adenosine-GDP-cobinamide + Diphosphate  (cytoplasm)

4. Adenosylcobalamin 5-phosphate synthase, EC 3.1.3.73
   Adenosine-GDP-cobinamide + N1-(alpha-D-ribosyl)-5,6-dimethylbenzimidazole → Adenosylcobalamin + GMP + H+  (cytoplasm)

5. alpha-ribazole 5-phosphate phosphatase, EC 3.1.3.-
   N1-(5-Phospho-alpha-D-ribosyl)-5,6-dimethylbenzimidazole + H2O → phosphate + N1-(alpha-D-ribosyl)-5,6-dimethylbenzimidazole  (cytoplasm)

6. S adenosyl L methionine uroporphyrinogen III C methyltransferase
   S-Adenosyl-L-methionine + Uroporphyrinogen III ⇌ S-Adenosyl-L-homocysteine + H+ + Precorrin 1  (cytoplasm)
   Genes: g.25806.CDS.1610

7. S adenosyl L methionine precorrin 1 C methyltransferase
   S-Adenosyl-L-methionine + Precorrin 1 ⇌ S-Adenosyl-L-homocysteine + dihydrosirohydrochlorin  (cytoplasm)
   Genes: g.25806.CDS.1610

8. sirohydrochlorin cobaltochelatase, EC 4.99.1.3
   Co2+ + dihydrosirohydrochlorin → cobalt-precorrin 2 + 3 H+  (cytoplasm)
   Genes: 1236550.3.peg.1808

9. sirohydrochlorin dehydrogenase (NAD), EC 1.3.1.76, 2.1.1.107
   dihydrosirohydrochlorin + NAD+ → H+ + NADH + sirohydrochlorin  (cytoplasm)
   Genes: 1236550.3.1808_1_2.peg or 1236550.3.1808_1_2.peg

10. sirohydrochlorin ferrochelatase, EC 2.1.1.107, 1.3.1.76, 4.99.1.4
   Fe2+ + sirohydrochlorin → 3 H+ + Siroheme  (cytoplasm)
   Genes: g.25806.CDS.1610